One subsystem of The Consensus Genome-Scale Metabolic Model of Yeast (hongzhonglu/digital_cell_course), a genome-scale metabolic model of Saccharomyces cerevisiae S288C: 7 reactions and 9 genes.

- D-mannose 1-phosphate + GTP + H+ -> diphosphate + GDP-alpha-D-mannose in the cytoplasm. mannose-1-phosphate guanylyltransferase (EC 2.7.7.13), encoded by PSA1.
- D-mannose 1-phosphate <-> D-mannose 6-phosphate in the cytoplasm. phosphomannomutase (EC 5.4.2.8), encoded by SEC53.
- D-mannose 6-phosphate <-> D-fructose 6-phosphate in the cytoplasm. mannose-6-phosphate isomerase (EC 5.3.1.8), encoded by PMI40. alternative MetaNetX ID MNXR124423 (PR #220)
- ATP + D-fructose 6-phosphate -> ADP + beta-D-fructose 2,6-bisphosphate + H+ in the cytoplasm. 6-phosphofructo-2-kinase (EC 2.7.1.105), encoded by PFK26 or PFK27.
- beta-D-fructose 2,6-bisphosphate + H2O -> D-fructose 6-phosphate + phosphate in the cytoplasm. fructose-2,6-bisphosphate 2-phosphatase (EC 3.1.3.46), encoded by YLR345W or FBP26.
- ATP + D-fructose 1-phosphate -> ADP + D-fructose 1,6-bisphosphate + H+ in the cytoplasm. fructose-1-phosphate kinase, no gene assigned.
- ATP + D-glyceraldehyde -> ADP + glyceraldehyde 3-phosphate + H+ in the cytoplasm. D-glyceraldehyde kinase (EC 2.7.1.28), encoded by DAK1 or DAK2. New rxns from databases curation (PR #304)

Subsystem: Fructose and mannose metabolism